One subsystem of 1683.0 (lanl/friendlyNets), a genome-scale metabolic model of Bifidobacterium angulatum: 11 reactions and 10 genes.
The model file names no subsystems; reactions are grouped by the subsystem or pathway that their identifiers have in BiGG, VMH, KEGG or MetaCyc, so a group may be only a fragment of its pathway.

1. (R)-2,3-Dihydroxy-3-methylpentanoate:NADP+ oxidoreductase (isomerizing), EC 1.1.1.86
   2,3-Dihydroxy-3-methylvalerate + NADP ⇌ (R)-3-Hydroxy-3-methyl-2-oxopentanoate + NADPH + H+  (cytosol)
   Genes: AMK57431.1 or AMK57432.1

2. L-Valine:pyruvate aminotransferase, EC 2.6.1.66
   L-Valine + Pyruvate ⇌ L-Alanine + 3-Methyl-2-oxobutanoate  (cytosol)
   Genes: AMK57063.1

3. acetyl-CoA:3-methyl-2-oxobutanoate C-acetyltransferase (thioester-hydrolysing, carboxymethyl-forming), EC 2.3.3.13, 4.1.3.12
   H2O + Acetyl-CoA + 3-Methyl-2-oxobutanoate → 2-Isopropylmalate + CoA + H+  (cytosol)
   Genes: AMK57191.1

4. 2-Isopropylmalate hydro-lyase, EC 4.2.1.33
   2-Isopropylmalate ⇌ H2O + 2-Isopropylmaleate  (cytosol)
   Genes: AMK57623.1 or AMK57624.1 or (AMK57624.1 and AMK57623.1)

5. 3-Isopropylmalate hydro-lyase, EC 4.2.1.33
   3-Isopropylmalate ⇌ 2-Isopropylmaleate + H2O  (cytosol)
   Genes: AMK57623.1 or AMK57624.1 or (AMK57624.1 and AMK57623.1)

6. 3-Isopropylmalate:NAD+ oxidoreductase, EC 1.1.1.85
   NAD + 3-Isopropylmalate ⇌ 2-isopropyl-3-oxosuccinate + NADH + H+  (cytosol)
   Genes: AMK57091.1

7. 2-Oxo-4-methyl-3-carboxypentanoate decarboxylation
   H+ + 2-isopropyl-3-oxosuccinate → CO2 + 4MOP  (cytosol)

8. (R)-2,3-Dihydroxy-3-methylpentanoate hydro-lyase, EC 4.2.1.9
   2,3-Dihydroxy-3-methylvalerate → H2O + 3MOP  (cytosol)
   Genes: AMK57748.1

9. (2R,3S)-3-methylmalate:NAD+ oxidoreductase, EC 1.1.1.85
   NADH + CO2 + 2-Oxobutyrate ⇌ D-erythro-3-Methylmalate + NAD  (cytosol)
   Genes: AMK57091.1

10. (R)-2,3-Dihydroxy-3-methylbutanoate:NADP+ oxidoreductase (isomerizing), EC 1.1.1.86
   NADP + 2,3-Dihydroxy-isovalerate ⇌ 2-Oxo-3-hydroxyisovalerate + NADPH + H+  (cytosol)
   Genes: AMK57431.1 or AMK57432.1

11. pyruvate:2-oxobutanoate acetaldehydetransferase (decarboxylating), EC 2.2.1.6
   Pyruvate + H+ + 2-Oxobutyrate → 2-Aceto-2-hydroxybutanoate + CO2  (cytosol)
   Genes: AMK57542.1 or AMK57541.1

Subsystem: Valine, leucine and isoleucine biosynthesis